. (ModelSEED/MicrobiomeNotebooks): Reactions with no subsystem (part 1 of 2)
Organism: Burkholderiales bacterium
295 reactions and 198 genes.

1. FACOAL160(ISO) (rxn05250_c0), EC 6.2.1.3
   ATP + CoA + fa6 → PPi + AMP + fa6coa  (cytosol)
   Genes: NBHDLB_00560 or NBHDLB_04240 or NBHDLB_04245 or NBHDLB_10230

2. isohexadecanoyl-1-acylglycerol-3-phosphate O-acyltransferase (rxn10219_c0), EC 2.3.1.51
   fa6coa + 1-isohexadecanoyl-sn-glycerol 3-phosphate → CoA + H+ + 1,2-diisohexadecanoyl-sn-glycerol 3-phosphate  (cytosol)
   Genes: NBHDLB_00785

3. isohexadecanoyl-phosphatidate cytidylyltransferase (rxn10225_c0), EC 2.7.7.41
   CTP + 1,2-diisohexadecanoyl-sn-glycerol 3-phosphate → PPi + H+ + CDP-1,2-diisohexadecanoylglycerol  (cytosol)
   Genes: NBHDLB_03275 or NBHDLB_10155

4. isohexadecanoyl-CDPdiacylglycerol-serine O-phosphatidyltransferase (rxn10231_c0), EC 2.7.8.8
   L-Serine + CDP-1,2-diisohexadecanoylglycerol → CMP + 2 H+ + Diisohexadecanoylphosphatidylserine  (cytosol)
   Genes: NBHDLB_07115

5. isohexadecanoyl-phosphatidylserine decarboxylase (rxn10237_c0), EC 4.1.1.65
   2 H+ + Diisohexadecanoylphosphatidylserine → CO2 + Diisohexadecanoylphosphatidylethanolamine  (cytosol)
   Genes: NBHDLB_07120

6. isohexadecanoyl-CDPdiacylglycerol:sn-glycerol-3-phosphate 3-phosphatidyltransferase (rxn10264_c0), EC 2.7.8.5
   Glycerol-3-phosphate + CDP-1,2-diisohexadecanoylglycerol ⇌ CMP + Diisohexadecanoylphosphatidylglycerophosphate  (cytosol)
   Genes: NBHDLB_04315

7. isohexadecanoyl-Phosphatidylglycerophosphate phosphohydrolase (rxn10270_c0), EC 3.1.3.27
   H2O + Diisohexadecanoylphosphatidylglycerophosphate → Phosphate + H+ + Diisohexadecanoylphosphatidylglycerol  (cytosol)
   Genes: NBHDLB_01330

8. [Acyl-carrier-protein] acetyltransferase (rxn05457_c0)
   CoA + Myristoyl-ACP ⇌ Myristoyl-CoA + ACP  (cytosol)
   Genes: NBHDLB_08110

9. myristoyl-1-acylglycerol-3-phosphate O-acyltransferase (rxn10212_c0), EC 2.3.1.51
   H+ + Myristoyl-CoA + 1-tetradecanoyl-sn-glycerol 3-phosphate → CoA + 1,2-ditetradecanoyl-sn-glycerol 3-phosphate  (cytosol)
   Genes: NBHDLB_00785

10. CDP-diacylglycerol synthetase (n-C14:0) (rxn08307_c0), EC 2.7.7.41
   CTP + 1,2-ditetradecanoyl-sn-glycerol 3-phosphate → PPi + H+ + CDP-1,2-ditetradecanoylglycerol  (cytosol)
   Genes: NBHDLB_03275 or NBHDLB_10155

11. Phosphatidylserine syntase (n-C14:0) (rxn09206_c0), EC 2.7.8.8
   L-Serine + CDP-1,2-ditetradecanoylglycerol → CMP + 2 H+ + phosphatidylserine ditetradecanoyl  (cytosol)
   Genes: NBHDLB_07115

12. Phosphatidylserine decarboxylase (n-C14:0) (rxn09198_c0), EC 4.1.1.65
   2 H+ + phosphatidylserine ditetradecanoyl → CO2 + phosphatidylethanolamine ditetradecanoyl  (cytosol)
   Genes: NBHDLB_07120

13. Phosphatidylglycerol synthase (n-C14:0) (rxn09109_c0), EC 2.7.8.5
   Glycerol-3-phosphate + CDP-1,2-ditetradecanoylglycerol ⇌ CMP + Phosphatidylglycerophosphate ditetradecanoyl  (cytosol)
   Genes: NBHDLB_04315

14. phosphatidylglycerol phosphate phosphatase (n-C14:0) (rxn09102_c0), EC 3.1.3.27
   H2O + Phosphatidylglycerophosphate ditetradecanoyl → Phosphate + H+ + Phosphatidylglycerol ditetradecanoyl  (cytosol)
   Genes: NBHDLB_01330

15. acyl-[acyl-carrier-protein] synthetase  (n-C16:1) (rxn08017_c0), EC 6.2.1.20
   ATP + ACP + hexadecenoate → PPi + AMP + 2 H+ + Hexadecenoyl-ACP  (cytosol)
   Genes: NBHDLB_08100

16. 1-hexadec-7-enoyl-sn-glycerol 3-phosphate O-acyltransferase (n-C16:1) (rxn08087_c0), EC 2.3.1.51
   H+ + Hexadecenoyl-ACP + 1-hexadec-9-enoyl-sn-glycerol 3-phosphate → ACP + 1,2-dihexadec-9-enoyl-sn-glycerol 3-phosphate  (cytosol)
   Genes: NBHDLB_00785

17. laurate-[acyl-carrier-protein] ligase (rxn08020_c0), EC 6.2.1.20
   ATP + ddca + ACP → PPi + AMP + H+ + Dodecanoyl-ACP  (cytosol)
   Genes: NBHDLB_08100

18. 1-tetradecanoyl-sn-glycerol 3-phosphate O-acyltransferase (n-C12:0) (rxn08083_c0), EC 2.3.1.51
   H+ + Dodecanoyl-ACP + 1-dodecanoyl-sn-glycerol 3-phosphate → ACP + 1,2-didodecanoyl-sn-glycerol 3-phosphate  (cytosol)
   Genes: NBHDLB_00785

19. acyl-[acyl-carrier-protein] synthetase  (n-C14:1) (rxn08015_c0), EC 6.2.1.20
   ATP + ACP + tetradecenoate → PPi + AMP + 2 H+ + Tetradecenoyl-ACP  (cytosol)
   Genes: NBHDLB_08100

20. 1-tetradec-7-enoyl-sn-glycerol 3-phosphate O-acyltransferase (n-C14:1) (rxn08085_c0), EC 2.3.1.51
   H+ + Tetradecenoyl-ACP + 1-tetradec-7-enoyl-sn-glycerol 3-phosphate → ACP + 1,2-ditetradec-7-enoyl-sn-glycerol 3-phosphate  (cytosol)
   Genes: NBHDLB_00785

21. GramNegativeBiomass (bio1)
   0.0332 DNA + 0.6256 Protein + 0.2202 mRNA + 0.00548423 CoM + 0.00548423 5-O-({[(2S)-1-{[(1S)-1-carboxylato-4-{[(1S)-1-carboxylato-4-{[(1S)-1,3-dicarboxylatopropyl]amino}-4-oxobutyl]amino}-4-oxobutyl]amino}-1-oxopropan-2-yl]oxy}phosphinato)-1-deoxy-1-(8-hydroxy-2,4-dioxo-2H-pyrimido[4,5-b]quinolin-3-id-10(4H)-yl)-D-ribitol + 0.00548423 Calomide + 0.00548423 HTP + 0.00548423 Tetrahydrofolate + 0.00548423 Acetyl-CoA + 0.00548423 CoA + 0.00548423 NAD + 0.00548423 NADH + 0.00548423 NADP + 0.00548423 NADPH + 0.00548423 Succinyl-CoA + 0.00548423 methanofuran b + 0.00548423 Putrescine + 0.00548423 Spermidine + 0.00548423 ACP + 0.0106068 2,3-bis-O-geranylgeranyl-sn-glycero-1-phosphoethanolamine + 0.0106068 (2S)-2,3-bis{[(3R,7R,11R)-3,7,11,15-tetramethylhexadecyl]oxy}propyl (1S,2R,3S,4S,5R,6R)-2,3,4,6-tetrahydroxy-5-(phosphonatooxy)cyclohexyl phosphate + 0.0106068 2,3-O-diphytanyl-sn-glycero-1-phospho-myo-inositol + 0.0106068 2,3-O-phytanyl-sn-glycero-1-phosphoethanolamine + 0.0106068 (2S,8S,12E,16E,20E)-2-azaniumyl-13,17,21,25-tetramethyl-5-oxido-8-{[(2E,6E,10E)-3,7,11,15-tetramethylhexadeca-2,6,10,14-tetraen-1-yl]oxy}-4,6,10-trioxa-5-phosphahexacosa-12,16,20,24-tetraen-1-oate 5-oxide + 0.0106068 (2S,8S,13R,17R,21R)-2-azaniumyl-13,17,21,25-tetramethyl-5-oxido-8-{[(3R,7R,11R)-3,7,11,15-tetramethylhexadecyl]oxy}-4,6,10-trioxa-5-phosphahexacosan-1-oate 5-oxide + 0.00432681 UDP-glucose + 0.00432681 UDP-galactose + 0.00432681 UDP-N-acetyl-D-galactosamine + 0.00432681 UDPglucuronate + 40 ATP + 40 H2O → 0.00548423 Dimethylbenzimidazole + 0.00548423 Cobinamide + 39.9945 ADP + 0.00548423 apo-ACP + 39.9945 Phosphate + 40 H+ + Biomass  (cytosol)

22. CDP-diacylglycerol synthetase (n-C14:1) (rxn08308_c0), EC 2.7.7.41
   CTP + 1,2-ditetradec-7-enoyl-sn-glycerol 3-phosphate → PPi + H+ + CDP-1,2-ditetradec-7-enoylglycerol  (cytosol)
   Genes: NBHDLB_03275 or NBHDLB_10155

23. Phosphatidylglycerol synthase (n-C14:1) (rxn09110_c0), EC 2.7.8.5
   Glycerol-3-phosphate + CDP-1,2-ditetradec-7-enoylglycerol ⇌ CMP + Phosphatidylglycerophosphate ditetradec-7-enoyl  (cytosol)
   Genes: NBHDLB_04315

24. phosphatidylglycerol phosphate phosphatase (n-C14:1) (rxn09103_c0), EC 3.1.3.27
   H2O + Phosphatidylglycerophosphate ditetradec-7-enoyl → Phosphate + H+ + Phosphatidylglycerol ditetradec-7-enoyl  (cytosol)
   Genes: NBHDLB_01330

25. Phosphatidylserine syntase (n-C14:1) (rxn09207_c0), EC 2.7.8.8
   L-Serine + CDP-1,2-ditetradec-7-enoylglycerol → CMP + 2 H+ + phosphatidylserine ditetradec-7-enoyl  (cytosol)
   Genes: NBHDLB_07115

26. Phosphatidylserine decarboxylase (n-C14:1) (rxn09199_c0), EC 4.1.1.65
   2 H+ + phosphatidylserine ditetradec-7-enoyl → CO2 + phosphatidylethanolamine ditetradec-7-enoyl  (cytosol)
   Genes: NBHDLB_07120

27. glycerol-3-phosphate acyltransferase (C14:1) (rxn08548_c0), EC 2.3.1.15
   2 H+ + Glycerol-3-phosphate + Tetradecenoyl-ACP → ACP + 1-tetradec-7-enoyl-sn-glycerol 3-phosphate  (cytosol)
   Genes: NBHDLB_08100

28. Lysophospholipase L1 (2-acylglycerophosphotidate, n-C14:1) (periplasm) (rxn08798_c0), EC 3.1.1.5
   H2O + 1-tetradec-7-enoyl-sn-glycerol 3-phosphate → 2 H+ + Glycerol-3-phosphate + tetradecenoate  (cytosol)
   Genes: NBHDLB_06175

29. isopentadecanoyl-CDPdiacylglycerol:sn-glycerol-3-phosphate 3-phosphatidyltransferase (rxn10262_c0), EC 2.7.8.5
   Glycerol-3-phosphate + CDP-1,2-diisopentadecanoylglycerol ⇌ CMP + Diisopentadecanoylphosphatidylglycerophosphate  (cytosol)
   Genes: NBHDLB_04315

30. isopentadecanoyl-Phosphatidylglycerophosphate phosphohydrolase (rxn10268_c0), EC 3.1.3.27
   H2O + Diisopentadecanoylphosphatidylglycerophosphate → Phosphate + H+ + Diisopentadecanoylphosphatidylglycerol  (cytosol)
   Genes: NBHDLB_01330

31. Lysophospholipase L2 (2-acylglycerophosphotidate, n-C12:0) (rxn08817_c0), EC 3.1.1.5
   H2O + 2-dodecanoyl-sn-glycerol 3-phosphate ⇌ 2 H+ + Glycerol-3-phosphate + ddca  (cytosol)
   Genes: NBHDLB_06175

32. Lysophospholipase L1 (2-acylglycerophosphotidate, n-C12:0) (periplasm) (rxn08796_c0), EC 3.1.1.5
   H2O + 1-dodecanoyl-sn-glycerol 3-phosphate ⇌ H+ + Glycerol-3-phosphate + ddca  (cytosol)
   Genes: NBHDLB_06175

33. Lysophospholipase L2 (2-acylglycerophosphotidate, n-C18:1) (rxn08823_c0), EC 3.1.1.5
   H2O + 2-octadec-11-enoyl-sn-glycerol 3-phosphate ⇌ 2 H+ + Glycerol-3-phosphate + octadecenoate  (cytosol)
   Genes: NBHDLB_06175

34. Lysophospholipase L1 (2-acylglycerophosphotidate, n-C18:1) (periplasm) (rxn08802_c0), EC 3.1.1.5
   H2O + 1-octadec-11-enoyl-sn-glycerol 3-phosphate ⇌ 2 H+ + Glycerol-3-phosphate + octadecenoate  (cytosol)
   Genes: NBHDLB_06175

35. anteisopentadecanoyl-CDPdiacylglycerol:sn-glycerol-3-phosphate 3-phosphatidyltransferase (rxn10263_c0), EC 2.7.8.5
   Glycerol-3-phosphate + CDP-1,2-dianteisopentadecanoylglycerol ⇌ CMP + Dianteisopentadecanoylphosphatidylglycerophosphate  (cytosol)
   Genes: NBHDLB_04315

36. anteisopentadecanoyl-Phosphatidylglycerophosphate phosphohydrolase (rxn10269_c0), EC 3.1.3.27
   H2O + Dianteisopentadecanoylphosphatidylglycerophosphate → Phosphate + H+ + Dianteisopentadecanoylphosphatidylglycerol  (cytosol)
   Genes: NBHDLB_01330

37. Lysophospholipase L1 (2-acylglycerophosphotidate, n-C16:0) (periplasm) (rxn08799_c0), EC 3.1.1.5
   H2O + 1-hexadecanoyl-sn-glycerol 3-phosphate ⇌ 2 H+ + Glycerol-3-phosphate + Palmitate  (cytosol)
   Genes: NBHDLB_06175

38. Phosphatidylglycerol synthase (n-C16:0) (rxn09111_c0), EC 2.7.8.5
   Glycerol-3-phosphate + CDP-1,2-dihexadecanoylglycerol ⇌ CMP + Phosphatidylglycerophosphate dihexadecanoyl  (cytosol)
   Genes: NBHDLB_04315

39. phosphatidylglycerol phosphate phosphatase (n-C16:0) (rxn09104_c0), EC 3.1.3.27
   H2O + Phosphatidylglycerophosphate dihexadecanoyl → Phosphate + H+ + Phosphatidylglycerol dihexadecanoyl  (cytosol)
   Genes: NBHDLB_01330

40. apolipoprotein N-acyltransferase (phosphatidylglycerol, periplasm) (rxn08120_c0)
   applipoprotein + Phosphatidylglycerol dihexadecanoyl ⇌ H+ + Lipoprotein + 2-Acyl-sn-glycero-3-phosphoglycerol hexadecanoyl  (cytosol)
   Genes: NBHDLB_00865 or NBHDLB_00865

41. apolipoprotein N-acyltransferase (phosphatidylethanolamine, periplasm) (rxn08119_c0)
   applipoprotein + phosphatidylethanolamine dihexadecanoyl ⇌ H+ + Lipoprotein + 2-Acyl-sn-glycero-3-phosphoethanolamine (n-C16:0)  (cytosol)
   Genes: NBHDLB_00865 or NBHDLB_00865

42. Lysophospholipase L2 (2-acylglycerophosphoethanolamine, n-C16:0) (rxn08841_c0), EC 3.1.1.5
   H2O + 2-Acyl-sn-glycero-3-phosphoethanolamine (n-C16:0) ⇌ H+ + Palmitate + Glycerophosphoethanolamine  (cytosol)
   Genes: NBHDLB_06175

43. Lysophospholipase L2 (2-acylglycerophosphotidate, n-C16:0) (rxn08820_c0), EC 3.1.1.5
   H2O + 2-hexadecanoyl-sn-glycerol 3-phosphate ⇌ 2 H+ + Glycerol-3-phosphate + Palmitate  (cytosol)
   Genes: NBHDLB_06175

44. Phosphatidylglycerol synthase (n-C18:1) (rxn09114_c0), EC 2.7.8.5
   Glycerol-3-phosphate + CDP-1,2-dioctadec-11-enoylglycerol ⇌ CMP + Phosphatidylglycerophosphate dioctadec-11-enoyl  (cytosol)
   Genes: NBHDLB_04315

45. phosphatidylglycerol phosphate phosphatase (n-C18:1) (rxn09107_c0), EC 3.1.3.27
   H2O + Phosphatidylglycerophosphate dioctadec-11-enoyl → Phosphate + H+ + Phosphatidylglycerol dioctadec-11-enoyl  (cytosol)
   Genes: NBHDLB_01330

46. Lysophospholipase L2 (2-acylglycerophosphotidate, n-C18:0) (rxn08822_c0), EC 3.1.1.5
   H2O + 2-octadecanoyl-sn-glycerol 3-phosphate ⇌ 2 H+ + Glycerol-3-phosphate + ocdca  (cytosol)
   Genes: NBHDLB_06175

47. Lysophospholipase L1 (2-acylglycerophosphotidate, n-C18:0) (periplasm) (rxn08801_c0), EC 3.1.1.5
   H2O + 1-octadecanoyl-sn-glycerol 3-phosphate ⇌ H+ + Glycerol-3-phosphate + ocdca  (cytosol)
   Genes: NBHDLB_06175

48. Lysophospholipase L2 (2-acylglycerophosphotidate, n-C16:1) (rxn08821_c0), EC 3.1.1.5
   H2O + 2-hexadec-9-enoyl-sn-glycerol 3-phosphate ⇌ 2 H+ + Glycerol-3-phosphate + hexadecenoate  (cytosol)
   Genes: NBHDLB_06175

49. glycerol-3-phosphate acyltransferase (C12:0) (rxn08546_c0), EC 2.3.1.15
   Glycerol-3-phosphate + Dodecanoyl-ACP → ACP + 1-dodecanoyl-sn-glycerol 3-phosphate  (cytosol)
   Genes: NBHDLB_08100

50. Phosphatidylglycerol synthase (n-C18:0) (rxn09113_c0), EC 2.7.8.5
   Glycerol-3-phosphate + CDP-1,2-dioctadecanoylglycerol ⇌ CMP + Phosphatidylglycerophosphate dioctadecanoyl  (cytosol)
   Genes: NBHDLB_04315

51. phosphatidylglycerol phosphate phosphatase (n-C18:0) (rxn09106_c0), EC 3.1.3.27
   H2O + Phosphatidylglycerophosphate dioctadecanoyl → Phosphate + H+ + Phosphatidylglycerol dioctadecanoyl  (cytosol)
   Genes: NBHDLB_01330

52. Lysophospholipase L2 (2-acylglycerophosphotidate, n-C14:0) (rxn08818_c0), EC 3.1.1.5
   H2O + 2-tetradecanoyl-sn-glycerol 3-phosphate ⇌ 2 H+ + Glycerol-3-phosphate + Myristic acid  (cytosol)
   Genes: NBHDLB_06175

53. anteisoheptadecanoyl-CDPdiacylglycerol:sn-glycerol-3-phosphate 3-phosphatidyltransferase (rxn10260_c0), EC 2.7.8.5
   Glycerol-3-phosphate + CDP-1,2-dianteisoheptadecanoylglycerol ⇌ CMP + Dianteisoheptadecanoylphosphatidylglycerophosphate  (cytosol)
   Genes: NBHDLB_04315

54. anteisoheptadecanoyl-Phosphatidylglycerophosphate phosphohydrolase (rxn10266_c0), EC 3.1.3.27
   H2O + Dianteisoheptadecanoylphosphatidylglycerophosphate → Phosphate + H+ + Dianteisoheptadecanoylphosphatidylglycerol  (cytosol)
   Genes: NBHDLB_01330

55. isoheptadecanoyl-CDPdiacylglycerol:sn-glycerol-3-phosphate 3-phosphatidyltransferase (rxn10259_c0), EC 2.7.8.5
   Glycerol-3-phosphate + CDP-1,2-diisoheptadecanoylglycerol ⇌ CMP + Diisoheptadecanoylphosphatidylglycerophosphate  (cytosol)
   Genes: NBHDLB_04315

56. isoheptadecanoyl-Phosphatidylglycerophosphate phosphohydrolase (rxn10265_c0), EC 3.1.3.27
   H2O + Diisoheptadecanoylphosphatidylglycerophosphate → Phosphate + H+ + Diisoheptadecanoylphosphatidylglycerol  (cytosol)
   Genes: NBHDLB_01330

57. glycerol-3-phosphate acyltransferase (C16:0) (rxn08549_c0), EC 2.3.1.15
   2 H+ + Glycerol-3-phosphate + Palmitoyl-ACP → ACP + 1-hexadecanoyl-sn-glycerol 3-phosphate  (cytosol)
   Genes: NBHDLB_08100

58. 1-hexadecanoyl-sn-glycerol 3-phosphate O-acyltransferase (n-C16:0) (rxn08086_c0), EC 2.3.1.51
   H+ + Palmitoyl-ACP + 1-hexadecanoyl-sn-glycerol 3-phosphate → ACP + 1,2-dihexadecanoyl-sn-glycerol 3-phosphate  (cytosol)
   Genes: NBHDLB_00785

59. CDP-diacylglycerol synthetase (n-C16:0) (rxn08309_c0), EC 2.7.7.41
   CTP + 1,2-dihexadecanoyl-sn-glycerol 3-phosphate → PPi + H+ + CDP-1,2-dihexadecanoylglycerol  (cytosol)
   Genes: NBHDLB_03275 or NBHDLB_10155

60. Phosphatidylserine syntase (n-C16:0) (rxn09208_c0), EC 2.7.8.8
   L-Serine + CDP-1,2-dihexadecanoylglycerol → CMP + 2 H+ + phosphatidylserine dihexadecanoyl  (cytosol)
   Genes: NBHDLB_07115

61. Phosphatidylserine decarboxylase (n-C16:0) (rxn09200_c0), EC 4.1.1.65
   2 H+ + phosphatidylserine dihexadecanoyl → CO2 + phosphatidylethanolamine dihexadecanoyl  (cytosol)
   Genes: NBHDLB_07120

62. palmitoyl-1-acylglycerol-3-phosphate O-acyltransferase (rxn10211_c0), EC 2.3.1.51
   Palmitoyl-CoA + 1-hexadecanoyl-sn-glycerol 3-phosphate → CoA + 1,2-dihexadecanoyl-sn-glycerol 3-phosphate  (cytosol)
   Genes: NBHDLB_00785

63. Lysophospholipase L1 (2-acylglycerophosphotidate, n-C16:1) (periplasm) (rxn08800_c0), EC 3.1.1.5
   H2O + 1-hexadec-9-enoyl-sn-glycerol 3-phosphate ⇌ 2 H+ + Glycerol-3-phosphate + hexadecenoate  (cytosol)
   Genes: NBHDLB_06175

64. isotetradecanoyl-CDPdiacylglycerol:sn-glycerol-3-phosphate 3-phosphatidyltransferase (rxn10261_c0), EC 2.7.8.5
   Glycerol-3-phosphate + CDP-1,2-diisotetradecanoylglycerol ⇌ CMP + Diisotetradecanoylphosphatidylglycerophosphate  (cytosol)
   Genes: NBHDLB_04315

65. isotetradecanoyl-Phosphatidylglycerophosphate phosphohydrolase (rxn10267_c0), EC 3.1.3.27
   H2O + Diisotetradecanoylphosphatidylglycerophosphate → Phosphate + H+ + Diisotetradecanoylphosphatidylglycerol  (cytosol)
   Genes: NBHDLB_01330

66. Lysophospholipase L1 (2-acylglycerophosphotidate, n-C14:0) (periplasm) (rxn08797_c0), EC 3.1.1.5
   H2O + 1-tetradecanoyl-sn-glycerol 3-phosphate ⇌ H+ + Glycerol-3-phosphate + Myristic acid  (cytosol)
   Genes: NBHDLB_06175

67. Phosphatidylglycerol synthase (n-C12:0) (rxn09108_c0), EC 2.7.8.5
   Glycerol-3-phosphate + CDP-1,2-didodecanoylglycerol ⇌ CMP + Phosphatidylglycerophosphate didodecanoyl  (cytosol)
   Genes: NBHDLB_04315

68. phosphatidylglycerol phosphate phosphatase (n-C14:0) (rxn09101_c0), EC 3.1.3.27
   H2O + Phosphatidylglycerophosphate didodecanoyl → Phosphate + H+ + Phosphatidylglycerol didodecanoyl  (cytosol)
   Genes: NBHDLB_01330

69. Phosphatidylglycerol synthase (n-C16:1) (rxn09112_c0), EC 2.7.8.5
   Glycerol-3-phosphate + CDP-1,2-dihexadec-9-enoylglycerol ⇌ CMP + Phosphatidylglycerophosphate dihexadec-9-enoyl  (cytosol)
   Genes: NBHDLB_04315

70. phosphatidylglycerol phosphate phosphatase (n-C16:1) (rxn09105_c0), EC 3.1.3.27
   H2O + Phosphatidylglycerophosphate dihexadec-9-enoyl → Phosphate + H+ + Phosphatidylglycerol dihexadec-9-enoyl  (cytosol)
   Genes: NBHDLB_01330

71. Lysophospholipase L2 (2-acylglycerophosphoethanolamine, n-C14:0) (rxn08839_c0), EC 3.1.1.5
   H2O + 2-Acyl-sn-glycero-3-phosphoethanolamine tetradecanoyl ⇌ H+ + Glycerophosphoethanolamine + Myristic acid  (cytosol)
   Genes: NBHDLB_06175

72. Lysophospholipase L1 (2-acylglycerophosphoethanolamine, n-C16:1) (periplasm) (rxn08807_c0), EC 3.1.1.5
   H2O + 1-Acyl-sn-glycero-3-phosphoethanolamine hexadec-9-enoyl ⇌ H+ + Glycerophosphoethanolamine + hexadecenoate  (cytosol)
   Genes: NBHDLB_06175

73. Lysophospholipase L2 (2-acylglycerophosphoethanolamine, n-C12:0) (rxn08838_c0), EC 3.1.1.5
   H2O + 2-Acyl-sn-glycero-3-phosphoethanolamine dodecanoyl ⇌ H+ + Glycerophosphoethanolamine + ddca  (cytosol)
   Genes: NBHDLB_06175

74. Lysophospholipase L1 (2-acylglycerophosphoethanolamine, n-C18:1) (periplasm) (rxn08809_c0), EC 3.1.1.5
   H2O + L-2-Lysophosphatidylethanolamine ⇌ H+ + Glycerophosphoethanolamine + octadecenoate  (cytosol)
   Genes: NBHDLB_06175

75. Lysophospholipase L2 (2-acylglycerophosphoethanolamine, n-C18:1) (rxn08844_c0), EC 3.1.1.5
   H2O + 2-Acyl-sn-glycero-3-phosphoethanolamine octadec-11-enoyl ⇌ H+ + Glycerophosphoethanolamine + octadecenoate  (cytosol)
   Genes: NBHDLB_06175

76. Lysophospholipase L2 (2-acylglycerophosphoethanolamine, n-C18:0) (rxn08843_c0), EC 3.1.1.5
   H2O + 2-Acyl-sn-glycero-3-phosphoethanolamine (n-C18:0) ⇌ H+ + Glycerophosphoethanolamine + ocdca  (cytosol)
   Genes: NBHDLB_06175

77. Lysophospholipase L1 (2-acylglycerophosphoethanolamine, n-C14:0) (periplasm) (rxn08804_c0), EC 3.1.1.5
   H2O + 1-Acyl-sn-glycero-3-phosphoethanolamine tetradecanoyl ⇌ H+ + Glycerophosphoethanolamine + Myristic acid  (cytosol)
   Genes: NBHDLB_06175

78. Lysophospholipase L1 (2-acylglycerophosphoethanolamine, n-C12:0) (periplasm) (rxn08803_c0), EC 3.1.1.5
   H2O + 1-Acyl-sn-glycero-3-phosphoethanolamine dodecanoyl ⇌ H+ + Glycerophosphoethanolamine + ddca  (cytosol)
   Genes: NBHDLB_06175

79. Lysophospholipase L1 (2-acylglycerophosphoethanolamine, n-C16:0) (periplasm) (rxn08806_c0), EC 3.1.1.5
   H2O + 1-Acyl-sn-glycero-3-phosphoethanolamine hexadecanoyl ⇌ H+ + Palmitate + Glycerophosphoethanolamine  (cytosol)
   Genes: NBHDLB_06175

80. Lysophospholipase L1 (2-acylglycerophosphoglycerol, n-C16:0) (periplasm) (rxn08813_c0), EC 3.1.1.5
   H2O + 1-Acyl-sn-glycero-3-phosphoglycerol hexadecanoyl ⇌ H+ + Palmitate + Glycerophosphoglycerol  (cytosol)
   Genes: NBHDLB_06175

81. Lysophospholipase L2 (2-acylglycerophosphoglycerol, n-C16:0) (rxn08848_c0), EC 3.1.1.5
   H2O + 2-Acyl-sn-glycero-3-phosphoglycerol hexadecanoyl ⇌ H+ + Palmitate + Glycerophosphoglycerol  (cytosol)
   Genes: NBHDLB_06175

82. Lysophospholipase L1 (2-acylglycerophosphoglycerol, n-C16:1) (periplasm) (rxn08814_c0), EC 3.1.1.5
   H2O + 1-Acyl-sn-glycero-3-phosphoglycerol hexadec-9-enoyl ⇌ H+ + Glycerophosphoglycerol + hexadecenoate  (cytosol)
   Genes: NBHDLB_06175

83. Lysophospholipase L2 (2-acylglycerophosphoglycerol, n-C12:0) (rxn08845_c0), EC 3.1.1.5
   H2O + 2-Acyl-sn-glycero-3-phosphoglycerol dodecanoyl ⇌ H+ + ddca + Glycerophosphoglycerol  (cytosol)
   Genes: NBHDLB_06175

84. Lysophospholipase L1 (2-acylglycerophosphoglycerol, n-C12:0) (periplasm) (rxn08810_c0), EC 3.1.1.5
   H2O + 1-Acyl-sn-glycero-3-phosphoglycerol dodecanoyl ⇌ H+ + ddca + Glycerophosphoglycerol  (cytosol)
   Genes: NBHDLB_06175

85. Lysophospholipase L1 (2-acylglycerophosphoglycerol, n-C18:0) (periplasm) (rxn08815_c0), EC 3.1.1.5
   H2O + 1-Acyl-sn-glycero-3-phosphoglycerol octadecanoyl ⇌ H+ + ocdca + Glycerophosphoglycerol  (cytosol)
   Genes: NBHDLB_06175

86. Lysophospholipase L2 (2-acylglycerophosphoglycerol, n-C18:0) (rxn08850_c0), EC 3.1.1.5
   H2O + 2-Acyl-sn-glycero-3-phosphoglycerol octadecanoyl ⇌ H+ + ocdca + Glycerophosphoglycerol  (cytosol)
   Genes: NBHDLB_06175

87. Lysophospholipase L1 (2-acylglycerophosphoglycerol, n-C14:1) (periplasm) (rxn08812_c0), EC 3.1.1.5
   H2O + 1-Acyl-sn-glycero-3-phosphoglycerol tetradec-7-enoyl ⇌ H+ + Glycerophosphoglycerol + tetradecenoate  (cytosol)
   Genes: NBHDLB_06175

88. Lysophospholipase L2 (2-acylglycerophosphoglycerol, n-C14:0) (rxn08846_c0), EC 3.1.1.5
   H2O + 2-Acyl-sn-glycero-3-phosphoglycerol tetradecanoyl ⇌ H+ + Glycerophosphoglycerol + Myristic acid  (cytosol)
   Genes: NBHDLB_06175

89. Lysophospholipase L2 (2-acylglycerophosphoglycerol, n-C18:1) (rxn08851_c0), EC 3.1.1.5
   H2O + 2-Acyl-sn-glycero-3-phosphoglycerol octadec-11-enoyl ⇌ H+ + Glycerophosphoglycerol + octadecenoate  (cytosol)
   Genes: NBHDLB_06175

90. Lysophospholipase L1 (2-acylglycerophosphoglycerol, n-C14:0) (periplasm) (rxn08811_c0), EC 3.1.1.5
   H2O + 1-Acyl-sn-glycero-3-phosphoglycerol tetradecanoyl ⇌ H+ + Glycerophosphoglycerol + Myristic acid  (cytosol)
   Genes: NBHDLB_06175

91. Lysophospholipase L1 (2-acylglycerophosphoglycerol, n-C18:1) (periplasm) (rxn08816_c0), EC 3.1.1.5
   H2O + 1-Acyl-sn-glycero-3-phosphoglycerol octadec-11-enoyl ⇌ H+ + Glycerophosphoglycerol + octadecenoate  (cytosol)
   Genes: NBHDLB_06175

92. Lysophospholipase L2 (2-acylglycerophosphoglycerol, n-C16:1) (rxn08849_c0), EC 3.1.1.5
   H2O + 2-Acyl-sn-glycero-3-phosphoglycerol hexadec-9-enoyl ⇌ H+ + Glycerophosphoglycerol + hexadecenoate  (cytosol)
   Genes: NBHDLB_06175

93. fatty-acid--CoA ligase (hexadecenoate), peroxisomal (rxn09450_c0)
   ATP + CoA + hexadecenoate → PPi + AMP + Hexadecenoyl-CoA  (cytosol)
   Genes: NBHDLB_00560 or NBHDLB_04240 or NBHDLB_04245 or NBHDLB_10230

94. Lysophospholipase L2 (2-acylglycerophosphoethanolamine, n-C16:1) (rxn08842_c0), EC 3.1.1.5
   H2O + 2-Acyl-sn-glycero-3-phosphoethanolamine hexadec-9-enoyl ⇌ H+ + Glycerophosphoethanolamine + hexadecenoate  (cytosol)
   Genes: NBHDLB_06175

95. Lysophospholipase L1 (2-acylglycerophosphoethanolamine, n-C14:1) (periplasm) (rxn08805_c0), EC 3.1.1.5
   H2O + 1-Acyl-sn-glycero-3-phosphoethanolamine tetradec-7-enoyl ⇌ H+ + Glycerophosphoethanolamine + tetradecenoate  (cytosol)
   Genes: NBHDLB_06175

96. fatty-acid--CoA ligase (octadecenoate) (rxn09448_c0)
   ATP + CoA + octadecenoate → PPi + AMP + Octadecenoyl-CoA  (cytosol)
   Genes: NBHDLB_00560 or NBHDLB_04240 or NBHDLB_04245 or NBHDLB_10230

97. CDP-diacylglycerol synthetase (n-C12:0) (rxn08306_c0), EC 2.7.7.41
   CTP + 1,2-didodecanoyl-sn-glycerol 3-phosphate → PPi + H+ + CDP-1,2-didodecanoylglycerol  (cytosol)
   Genes: NBHDLB_03275 or NBHDLB_10155

98. Phosphatidylserine syntase (n-C12:0) (rxn09205_c0), EC 2.7.8.8
   L-Serine + CDP-1,2-didodecanoylglycerol → CMP + 2 H+ + phosphatidylserine didodecanoyl  (cytosol)
   Genes: NBHDLB_07115

99. Phosphatidylserine decarboxylase (n-C12:0) (rxn09197_c0), EC 4.1.1.65
   2 H+ + phosphatidylserine didodecanoyl → CO2 + phosphatidylethanolamine didodecanoyl  (cytosol)
   Genes: NBHDLB_07120

100. CDP-diacylglycerol synthetase (n-C16:1) (rxn08310_c0), EC 2.7.7.41
   CTP + 1,2-dihexadec-9-enoyl-sn-glycerol 3-phosphate → PPi + H+ + CDP-1,2-dihexadec-9-enoylglycerol  (cytosol)
   Genes: NBHDLB_03275 or NBHDLB_10155

101. Phosphatidylserine syntase (n-C16:1) (rxn09209_c0), EC 2.7.8.8
   L-Serine + CDP-1,2-dihexadec-9-enoylglycerol → CMP + 2 H+ + phosphatidylserine dihexadec-9-enoyl  (cytosol)
   Genes: NBHDLB_07115

102. Phosphatidylserine decarboxylase (n-C16:1) (rxn09201_c0), EC 4.1.1.65
   2 H+ + phosphatidylserine dihexadec-9-enoyl → CO2 + phosphatidylethanolamine dihexadec-9enoyl  (cytosol)
   Genes: NBHDLB_07120

103. aminopeptidase (rxn12637_c0), EC 3.4.13.18
   H2O + gly-asp-L ⇌ Glycine + L-Aspartate  (cytosol)
   Genes: NBHDLB_03240 or NBHDLB_05925 or NBHDLB_09810 or NBHDLB_05610 or NBHDLB_05610

104. Gly-Phe aminopeptidase (rxn12846_c0), EC 3.4.11.2
   H2O + Gly-Phe ⇌ Glycine + L-Phenylalanine  (cytosol)
   Genes: NBHDLB_03240 or NBHDLB_05925 or NBHDLB_09810 or NBHDLB_05610 or NBHDLB_05610

105. aminopeptidase (rxn12641_c0), EC 3.4.13.18
   H2O + L-alanylglycine ⇌ Glycine + L-Alanine  (cytosol)
   Genes: NBHDLB_03240 or NBHDLB_05925 or NBHDLB_09810 or NBHDLB_05610 or NBHDLB_05610

106. Gly-Try aminopeptidase (rxn12847_c0), EC 3.4.11.2
   H2O + Gly-Tyr ⇌ Glycine + L-Tyrosine  (cytosol)
   Genes: NBHDLB_03240 or NBHDLB_05925 or NBHDLB_09810 or NBHDLB_05610 or NBHDLB_05610

107. aminopeptidase (rxn12646_c0), EC 3.4.13.18
   H2O + Gly-Gln ⇌ Glycine + L-Glutamine  (cytosol)
   Genes: NBHDLB_03240 or NBHDLB_05925 or NBHDLB_09810 or NBHDLB_05610 or NBHDLB_05610

108. Gly-Cys aminopeptidase (rxn12844_c0), EC 3.4.11.2
   H2O + Gly-Cys ⇌ Glycine + L-Cysteine  (cytosol)
   Genes: NBHDLB_03240 or NBHDLB_05925 or NBHDLB_09810 or NBHDLB_05610 or NBHDLB_05610

109. methionyl aminopeptidase (rxn12634_c0)
   H2O + gly-glu-L ⇌ L-Glutamate + Glycine  (cytosol)
   Genes: NBHDLB_03240 or NBHDLB_05925 or NBHDLB_09810 or NBHDLB_05610 or NBHDLB_05610

110. 10-Formyltetrahydrofolate:L-glutamate ligase (ADP-forming) (rxn01210_c0), EC 6.3.2.12, 6.3.2.17
   ATP + L-Glutamate + 10-Formyltetrahydrofolate → ADP + Phosphate + H+ + 10-Formyl-THF-L-glutamate  (cytosol)
   Genes: NBHDLB_07515 and NBHDLB_07515

111. Protein synthesis (B. subtilis) (rxn05296_c0)
   0.760143 L-Alanine + 27.7021 H2O + 35.617 ATP + 0.437749 L-Arginine + 0.356744 L-Asparagine + 0.356744 L-Aspartate + 0.135503 L-Cysteine + 0.38947 L-Glutamine + 0.38947 L-Glutamate + 0.9066 Glycine + 0.140237 L-Histidine + 0.429905 L-Isoleucine + 0.666697 L-Leucine + 0.507799 L-Lysine + 0.227461 L-Methionine + 0.274117 L-Phenylalanine + 0.327128 L-Proline + 0.319284 L-Serine + 0.375405 L-Threonine + 0.0841142 L-Tryptophan + 0.204066 L-Tyrosine + 0.626262 L-Valine → Protein + 35.617 ADP + 35.617 Phosphate + 35.617 H+  (cytosol)
   Genes: NBHDLB_00220 and NBHDLB_11375 and NBHDLB_10955 and NBHDLB_05540 and NBHDLB_10950 and NBHDLB_10935 and NBHDLB_01250 and NBHDLB_10840 and NBHDLB_00495 and NBHDLB_11015 and NBHDLB_00975 and NBHDLB_10940 and NBHDLB_10915 and NBHDLB_10900 and NBHDLB_10960 and NBHDLB_09215 and NBHDLB_00130 and NBHDLB_03245 and NBHDLB_10845 and NBHDLB_05090 and NBHDLB_10830 and NBHDLB_11020 and NBHDLB_01625 and NBHDLB_10920 and NBHDLB_02815 and NBHDLB_02930 and NBHDLB_11010 and NBHDLB_10895 and NBHDLB_10990 and NBHDLB_02905 and NBHDLB_10865 and NBHDLB_07575 and NBHDLB_06115 and NBHDLB_08465 and NBHDLB_02970 and NBHDLB_10890 and NBHDLB_02935 and NBHDLB_02110 and NBHDLB_10925 and NBHDLB_10885 and NBHDLB_02615 and NBHDLB_00300 and NBHDLB_10855 and NBHDLB_07335 and NBHDLB_00870 and NBHDLB_01230 and NBHDLB_01620 and NBHDLB_10910 and NBHDLB_07090 and NBHDLB_10930 and NBHDLB_11005 and NBHDLB_10970 and NBHDLB_00310 and NBHDLB_11080 and NBHDLB_02600 and NBHDLB_00875 and NBHDLB_10880 and NBHDLB_10945 and NBHDLB_08120 and NBHDLB_07320 and NBHDLB_01225 and NBHDLB_10875 and NBHDLB_10905 and NBHDLB_00305 and NBHDLB_10850 and NBHDLB_08890 and NBHDLB_02610 and NBHDLB_08450 and NBHDLB_10985 and NBHDLB_00695 and NBHDLB_10870

112. methionyl aminopeptidase (rxn12640_c0)
   H2O + ala-L-glu-L ⇌ L-Glutamate + L-Alanine  (cytosol)
   Genes: NBHDLB_03240 or NBHDLB_05925 or NBHDLB_09810 or NBHDLB_05610 or NBHDLB_05610

113. methionyl aminopeptidase (rxn12644_c0)
   H2O + ala-L-Thr-L ⇌ L-Alanine + L-Threonine  (cytosol)
   Genes: NBHDLB_03240 or NBHDLB_05925 or NBHDLB_09810 or NBHDLB_05610 or NBHDLB_05610

114. aminopeptidase (rxn12639_c0), EC 3.4.13.18
   H2O + Ala-Gln ⇌ L-Alanine + L-Glutamine  (cytosol)
   Genes: NBHDLB_05925 or NBHDLB_09810

115. aminopeptidase (rxn12633_c0), EC 3.4.13.18
   H2O + ala-L-asp-L ⇌ L-Alanine + L-Aspartate  (cytosol)
   Genes: NBHDLB_03240 or NBHDLB_05925 or NBHDLB_09810 or NBHDLB_05610 or NBHDLB_05610

116. aminopeptidase (rxn12642_c0), EC 3.4.13.18
   H2O + Ala-His ⇌ L-Alanine + L-Histidine  (cytosol)
   Genes: NBHDLB_03240 or NBHDLB_05925 or NBHDLB_09810 or NBHDLB_05610 or NBHDLB_05610

117. methionyl aminopeptidase (rxn12636_c0)
   H2O + H+ + met-L-ala-L ⇌ L-Alanine + L-Methionine  (cytosol)
   Genes: NBHDLB_03240 or NBHDLB_05925 or NBHDLB_09810 or NBHDLB_05610 or NBHDLB_05610

118. aminopeptidase (rxn12635_c0), EC 3.4.13.18
   H2O + Gly-Met ⇌ Glycine + L-Methionine  (cytosol)
   Genes: NBHDLB_03240 or NBHDLB_05925 or NBHDLB_09810 or NBHDLB_05610 or NBHDLB_05610

119. Gly-Leu aminopeptidase (rxn12845_c0), EC 3.4.11.2
   H2O + Gly-Leu ⇌ Glycine + L-Leucine  (cytosol)
   Genes: NBHDLB_03240 or NBHDLB_05925 or NBHDLB_09810 or NBHDLB_05610 or NBHDLB_05610

120. methionyl aminopeptidase (rxn12645_c0)
   H2O + gly-asn-L ⇌ Glycine + L-Asparagine  (cytosol)
   Genes: NBHDLB_03240 or NBHDLB_05925 or NBHDLB_09810 or NBHDLB_05610 or NBHDLB_05610

121. 7-mercaptoheptanoate synthase (rxn10424_c0)
   7-oxoheptanoic acid + NADH + H+ + L-Cysteine → 7-mercaptoheptanoic acid + NAD + L-Serine  (cytosol)

122. isotetradecanoyl-CDPdiacylglycerol-serine O-phosphatidyltransferase (rxn10228_c0), EC 2.7.8.8
   L-Serine + CDP-1,2-diisotetradecanoylglycerol → CMP + 2 H+ + Diisotetradecanoylphosphatidylserine  (cytosol)
   Genes: NBHDLB_07115

123. isotetradecanoyl-phosphatidylserine decarboxylase (rxn10234_c0), EC 4.1.1.65
   2 H+ + Diisotetradecanoylphosphatidylserine → CO2 + Diisotetradecanoylphosphatidylethanolamine  (cytosol)
   Genes: NBHDLB_07120

124. anteisopentadecanoyl-CDPdiacylglycerol-serine O-phosphatidyltransferase (rxn10230_c0), EC 2.7.8.8
   L-Serine + CDP-1,2-dianteisopentadecanoylglycerol → CMP + 2 H+ + Dianteisopentadecanoylphosphatidylserine  (cytosol)
   Genes: NBHDLB_07115

125. anteisopentadecanoyl-phosphatidylserine decarboxylase (rxn10236_c0), EC 4.1.1.65
   2 H+ + Dianteisopentadecanoylphosphatidylserine → CO2 + Dianteisopentadecanoylphosphatidylethanolamine  (cytosol)
   Genes: NBHDLB_07120

126. anteisoheptadecanoyl-CDPdiacylglycerol-serine O-phosphatidyltransferase (rxn10227_c0), EC 2.7.8.8
   L-Serine + CDP-1,2-dianteisoheptadecanoylglycerol → CMP + 2 H+ + Dianteisoheptadecanoylphosphatidylserine  (cytosol)
   Genes: NBHDLB_07115

127. anteisoheptadecanoyl-phosphatidylserine decarboxylase (rxn10233_c0), EC 4.1.1.65
   2 H+ + Dianteisoheptadecanoylphosphatidylserine → CO2 + Dianteisoheptadecanoylphosphatidylethanolamine  (cytosol)
   Genes: NBHDLB_07120

128. Phosphatidylserine syntase (n-C18:0) (rxn09210_c0), EC 2.7.8.8
   L-Serine + CDP-1,2-dioctadecanoylglycerol → CMP + 2 H+ + phosphatidylserine dioctadecanoyl  (cytosol)
   Genes: NBHDLB_07115

129. Phosphatidylserine decarboxylase (n-C18:0) (rxn09202_c0), EC 4.1.1.65
   2 H+ + phosphatidylserine dioctadecanoyl → CO2 + phosphatidylethanolamine dioctadecanoyl  (cytosol)
   Genes: NBHDLB_07120

130. isopentadecanoyl-CDPdiacylglycerol-serine O-phosphatidyltransferase (rxn10229_c0), EC 2.7.8.8
   L-Serine + CDP-1,2-diisopentadecanoylglycerol → CMP + 2 H+ + Diisopentadecanoylphosphatidylserine  (cytosol)
   Genes: NBHDLB_07115

131. isopentadecanoyl-phosphatidylserine decarboxylase (rxn10235_c0), EC 4.1.1.65
   2 H+ + Diisopentadecanoylphosphatidylserine → CO2 + Diisopentadecanoylphosphatidylethanolamine  (cytosol)
   Genes: NBHDLB_07120

132. isoheptadecanoyl-CDPdiacylglycerol-serine O-phosphatidyltransferase (rxn10226_c0), EC 2.7.8.8
   L-Serine + CDP-1,2-diisoheptadecanoylglycerol → CMP + 2 H+ + Diisoheptadecanoylphosphatidylserine  (cytosol)
   Genes: NBHDLB_07115

133. isoheptadecanoyl-phosphatidylserine decarboxylase (rxn10232_c0), EC 4.1.1.65
   2 H+ + Diisoheptadecanoylphosphatidylserine → CO2 + Diisoheptadecanoylphosphatidylethanolamine  (cytosol)
   Genes: NBHDLB_07120

134. Phosphatidylserine syntase (n-C18:1) (rxn09211_c0), EC 2.7.8.8
   L-Serine + CDP-1,2-dioctadec-11-enoylglycerol → CMP + 2 H+ + phosphatidylserine dioctadec-11-enoyl  (cytosol)
   Genes: NBHDLB_07115

135. Phosphatidylserine decarboxylase (n-C18:1) (rxn09203_c0), EC 4.1.1.65
   2 H+ + phosphatidylserine dioctadec-11-enoyl → CO2 + phosphatidylethanolamine dioctadec-11-enoyl  (cytosol)
   Genes: NBHDLB_07120

136. O-Succinylbenzoyl-CoA 1,4-dihydroxy-2-naphthoate-lyase (rxn02898_c0), EC 4.1.3.36
   Succinylbenzoyl-CoA → CoA + 1-4-Dihydroxy-2-naphthoate  (cytosol)
   Genes: NBHDLB_11185

137. 1-tetradecanoyl-sn-glycerol 3-phosphate O-acyltransferase (n-C14:0) (rxn08084_c0), EC 2.3.1.51
   H+ + Myristoyl-ACP + 1-tetradecanoyl-sn-glycerol 3-phosphate → ACP + 1,2-ditetradecanoyl-sn-glycerol 3-phosphate  (cytosol)
   Genes: NBHDLB_00785 or NBHDLB_00880 or NBHDLB_10150

138. P1,P5-bis(5'-adenosyl)pentaphosphate nucleotidohydrolase (ATP-forming) (rxn08137_c0), EC 3.6.1.61
   H2O + Bis(5'-adenosyl) pentaphosphate ⇌ ATP + ADP  (cytosol)
   Genes: NBHDLB_00840

139. diacylglycerol kinase (n-C14:1) (rxn08296_c0), EC 2.7.1.107
   ATP + 1,2-Diacyl-sn-glycerol ditetradec-7-enoyl → ADP + 1,2-ditetradec-7-enoyl-sn-glycerol 3-phosphate  (cytosol)
   Genes: NBHDLB_06160 or NBHDLB_09415